SRR9220585.asm1 (Gibbons-Lab/2021_microbiome_course_data): Citric Acid Cycle
Organism: an organism or community that the file does not name
19 reactions and 56 genes.
The model file names no subsystems; reactions are grouped by the subsystem or pathway that their identifiers have in BiGG, VMH, KEGG or MetaCyc, so a group may be only a fragment of its pathway.

1. Oxoglutarate dehydrogenase (dihydrolipoamide S-succinyltransferase), EC 2.3.1.61
   Coenzyme A + S Succinyldihydrolipoamide → Dihydrolipoamide + Succinyl-CoA  (cytosol)
   Genes: k141_981_61

2. Succinyl-CoA synthetase (ADP-forming), EC 6.2.1.5
   ATP + Coenzyme A + Succinate ⇌ ADP + Phosphate + Succinyl-CoA  (cytosol)
   Genes: k141_1740_34 or (k141_1620_51 and k141_981_63) or (k141_981_62 and k141_981_63)

3. FRD, EC 1.3.5.1
   Flavin adenine dinucleotide reduced + Fumarate → Flavin adenine dinucleotide oxidized + Succinate  (cytosol)
   Genes: (k141_981_58 and k141_981_59) or (k141_597_148 and k141_597_150 and k141_597_151)

4. Fumarate reductase, EC 1.3.99.1
   2-Demethylmenaquinol 8 + Fumarate → 2-Demethylmenaquinone 8 + Succinate  (cytosol)
   Genes: k141_981_58 or (k141_1740_25 and k141_981_58) or (k141_981_58 and k141_981_59) or (k141_597_148 and k141_597_149 and k141_597_150 and k141_597_151) or (k141_981_56 and k141_981_57 and k141_981_58 and k141_981_59)

5. Fumarase, EC 4.2.1.2
   Fumarate + H2O ⇌ L-Malate  (cytosol)
   Genes: k141_10_1 or k141_1792_53 or k141_1792_54 or k141_403_2 or k141_493_2 or k141_597_115 or (k141_1792_53 and k141_1985_76)

6. Malate dehydrogenase, EC 1.1.1.299, 1.1.1.37
   L-Malate + Nicotinamide adenine dinucleotide ⇌ H+ + Nicotinamide adenine dinucleotide - reduced + Oxaloacetate  (cytosol)
   Genes: k141_1644_30 or k141_1792_218 or k141_2044_3 or k141_601_4 or k141_696_4

7. Citrate synthase, EC 2.3.3.1, 2.3.3.16, 2.3.3.3
   Acetyl-CoA + H2O + Oxaloacetate → Citrate + Coenzyme A + H+  (cytosol)
   Genes: k141_1677_3 or k141_1682_5 or k141_1772_2 or k141_456_56 or k141_981_54

8. Aconitate hydratase, EC 4.2.1.3
   Citrate ⇌ Isocitrate  (cytosol)
   Genes: k141_1557_35 or k141_1682_3 or k141_528_284 or k141_91_120 or (k141_2043_4 and k141_872_4)

9. Aconitase (half-reaction B, Isocitrate hydro-lyase), EC 4.2.1.3
   Cis-Aconitate + H2O ⇌ Isocitrate  (cytosol)
   Genes: k141_1557_35 or k141_1682_3 or k141_528_284 or k141_91_120

10. Isocitrate dehydrogenase (NADP), EC 1.1.1.42
   Isocitrate + Nicotinamide adenine dinucleotide phosphate ⇌ 2-Oxoglutarate + CO2 + Nicotinamide adenine dinucleotide phosphate - reduced  (cytosol)
   Genes: k141_100_13 or k141_1682_4 or k141_1772_3

11. 2-Oxogluterate dehydrogenase, EC 1.2.1.52, 1.2.4.2, 1.8.1.4, 2.3.1.61
   2-Oxoglutarate + Coenzyme A + Nicotinamide adenine dinucleotide → CO2 + Nicotinamide adenine dinucleotide - reduced + Succinyl-CoA  (cytosol)
   Genes: (k141_1740_27 and k141_528_282) or (k141_981_60 and k141_981_61) or (k141_528_282 and k141_981_60 and k141_981_61) or (k141_585_5 and k141_981_60 and k141_981_61)

12. MNXR84838
   2-Oxoglutarate + Coenzyme A + 2 Oxidized ferredoxin → CO2 + 2 Reduced ferredoxin + H+ + Succinyl-CoA  (cytosol)
   Genes: k141_981_60 or (k141_617_2 and k141_617_3)

13. 2 oxoglutarate decarboxylase, EC 4.1.1.71
   2-Oxoglutarate + H+ → CO2 + Succinic semialdehyde  (cytosol)
   Genes: k141_1558_212 or k141_2043_43 or k141_981_60

14. Aconitase (half-reaction A, Citrate hydro-lyase), EC 4.2.1.3
   Citrate ⇌ Cis-Aconitate + H2O  (cytosol)
   Genes: k141_1557_35 or k141_1682_3 or k141_528_284 or k141_91_120

15. Citrate lyase, EC 4.1.3.6
   Citrate → Acetate + Oxaloacetate  (cytosol)
   Genes: (k141_2096_33 and k141_2096_34) or (k141_2096_33 and k141_2096_34 and k141_2096_35) or (k141_2096_32 and k141_2096_33 and k141_2096_34 and k141_2096_35)

16. Malate dehydrogenase (ubiquinone 8 as acceptor)
   L-Malate + Ubiquinone-8 → Oxaloacetate + Ubiquinol-8  (cytosol)
   Genes: k141_1677_41

17. Malate dehydrogenase (menaquinone 8 as acceptor)
   L-Malate + Menaquinone 8 → Menaquinol 8 + Oxaloacetate  (cytosol)
   Genes: k141_1677_41

18. Fumarate reductase
   Fumarate + Menaquinol 8 → Menaquinone 8 + Succinate  (cytosol)
   Genes: k141_745_7 or k141_981_58 or (k141_1740_25 and k141_981_58) or (k141_981_58 and k141_981_59) or (k141_597_148 and k141_597_149 and k141_597_150 and k141_597_151) or (k141_981_56 and k141_981_57 and k141_981_58 and k141_981_59)

19. Succinate dehydrogenase, EC 1.3.5.1
   Flavin adenine dinucleotide reduced + Fumarate → Flavin adenine dinucleotide oxidized + Succinate  (cytosol)
   Genes: k141_10_39 or k141_1740_25 or k141_744_49 or k141_745_7 or (k141_981_58 and k141_981_59) or (k141_597_148 and k141_597_150 and k141_597_151) or (k141_981_56 and k141_981_57 and k141_981_58 and k141_981_59)

Genes: k141_1557_35, k141_1682_3, k141_528_284, k141_91_120, k141_2043_4, k141_872_4, k141_1740_27, k141_528_282, k141_981_60, k141_981_61, k141_585_5, k141_2096_33, k141_2096_34, k141_2096_35, k141_2096_32, k141_1677_3, k141_1682_5, k141_1772_2, k141_456_56, k141_981_54, k141_981_58, k141_981_59, k141_597_148, k141_597_150, k141_597_151, k141_745_7, k141_1740_25, k141_597_149, k141_981_56, k141_981_57, k141_10_1, k141_1792_53, k141_1792_54, k141_403_2, k141_493_2, k141_597_115, k141_1985_76, k141_100_13, k141_1682_4, k141_1772_3, k141_617_2, k141_617_3, k141_1644_30, k141_1792_218, k141_2044_3, k141_601_4, k141_696_4, k141_1677_41, k141_1558_212, k141_2043_43, k141_10_39, k141_744_49, k141_1740_34, k141_1620_51, k141_981_63, k141_981_62